AGORA2 Erysipelatoclostridium nov ERR2221185: NAD metabolism
Organism: Erysipelatoclostridium nov ERR2221185
15 reactions and 8 genes.

reaction | equation | compartment | EC | gene rule | PMID
L-aspartate oxidase | L-aspartate + H2O + O2 -> Hydrogen peroxide + Ammonium + Oxaloacetate | cytosol | 1.4.3.16 | ERR2221185.contigs.RAST.CDS.2792 | -
L-aspartate oxidase | L-aspartate + Fumarate -> H+ + Iminoaspartate + Succinate | cytosol | 1.4.3.16 | - | -
quinolinate synthase | Dihydroxyacetone phosphate + Iminoaspartate -> 2 H2O + phosphate + quinolinate(2-) | cytosol | 4.1.99.- | ERR2221185.contigs.RAST.CDS.2791 | -
Nicotinate-Nucleotide Diphosphorylase (Carboxylating) | 2 H+ + 5-Phospho-alpha-D-ribose 1-diphosphate + quinolinate(2-) -> CO2 + Nicotinate D-ribonucleotide + Diphosphate | cytosol | 2.4.2.19 | ERR2221185.contigs.RAST.CDS.2793 | -
Nicotinate-Nucleotide Adenylyltransferase | ATP + H+ + Nicotinate D-ribonucleotide -> Deamino-NAD+ + Diphosphate | cytosol | 2.7.7.1, 2.7.7.18 | - | -
NAD synthase (nh3) | ATP + Deamino-NAD+ + Ammonium -> AMP + H+ + NAD+ + Diphosphate | cytosol | 6.3.1.5, 6.3.5.1 | ERR2221185.contigs.RAST.CDS.1121 | -
NAD Synthase (Glutamine-Hydrolysing) | ATP + Deamino-NAD+ + L-glutamine + H2O -> AMP + L-glutamate + H+ + NAD+ + Diphosphate | cytosol | 6.3.5.1 | ERR2221185.contigs.RAST.CDS.1121 | -
Nicotinate-nucleotide dimethylbenzimidazole phosphoribosyltransferase | 5,6-Dimethylbenzimidazole + Nicotinate D-ribonucleotide -> N1-(5-Phospho-alpha-D-ribosyl)-5,6-dimethylbenzimidazole + H+ + Nicotinate | cytosol | 2.4.2.21 | - | -
NAPRTase | H+ + Nicotinate + 5-Phospho-alpha-D-ribose 1-diphosphate -> Nicotinate D-ribonucleotide + Diphosphate | cytosol | 2.4.2.11 | ERR2221185.contigs.RAST.CDS.1511 | -
nucleotide phosphatase | H+ + Nicotinate + alpha-D-Ribose 1-phosphate <-> Nicotinate D-ribonucleoside + phosphate | cytosol | 2.4.2.1 | ERR2221185.contigs.RAST.CDS.2338 | -
L-aspartate oxidase | L-aspartate + O2 -> Hydrogen peroxide + H+ + Iminoaspartate | cytosol | 1.4.3.16 | ERR2221185.contigs.RAST.CDS.2792 | -
NAD Kinase | ATP + NAD+ -> ADP + H+ + NADP+ | cytosol | 2.7.1.23 | ERR2221185.contigs.RAST.CDS.679 | -
NAD kinase (dTTP) | dTTP + NAD+ -> dTDP + H+ + NADP+ | cytosol | 2.7.1.23 | ERR2221185.contigs.RAST.CDS.679 | -
Purine-Nucleoside Phosphorylase | phosphate + N-Ribosylnicotinamide <-> H+ + Nicotinamide + alpha-D-Ribose 1-phosphate | cytosol | 2.4.2.-, 2.4.2.1 | ERR2221185.contigs.RAST.CDS.2338 | -
nicotinamidase | H2O + Nicotinamide -> Nicotinate + Ammonium | cytosol | 3.5.1.19 | ERR2221185.contigs.RAST.CDS.2444 | -